A KEGG organism pathway
Organism: Limosilactobacillus fermentum CECT 5716 (Prokaryotes > Bacteria > Bacilli > Limosilactobacillus)
Projected from a reference pathway through KEGG orthologs, so not all of it need apply to this organism.

[Reactions]
  Acetyl-CoA <=> Acetoacetyl-CoA. 2 Acetyl-CoA <=> CoA + Acetoacetyl-CoA (R00238, EC 2.3.1.9). Catalysed by acetyl-CoA C-acetyltransferase: LC40_0643.
  Acetoacetyl-CoA + Acetyl-CoA => (S)-3-Hydroxy-3-methylglutaryl-CoA. (S)-3-Hydroxy-3-methylglutaryl-CoA + CoA <=> Acetyl-CoA + H2O + Acetoacetyl-CoA (R01978, EC 2.3.3.10). Catalysed by hydroxymethylglutaryl-CoA synthase: LC40_0473.
  Succinate semialdehyde => Succinate. Succinate semialdehyde + NAD+ + H2O <=> Succinate + NADH + H+ (R00713, EC 1.2.1.16). Catalysed by succinate-semialdehyde dehydrogenase / glutarate-semialdehyde dehydrogenase: LC40_0035.
  Succinate semialdehyde => Succinate. Succinate semialdehyde + NADP+ + H2O <=> Succinate + NADPH + H+ (R00714, EC 1.2.1.16, 1.2.1.79). Catalysed by succinate-semialdehyde dehydrogenase / glutarate-semialdehyde dehydrogenase: LC40_0035.
  Acetone <=> Propan-2-ol. Acetone + NADPH + H+ <=> Propan-2-ol + NADP+ (R01550, EC 1.1.1.80). Catalysed by isopropanol dehydrogenase (NADP+): LC40_0631, LC40_0864.
  Pyruvate => (S)-2-Acetolactate. (S)-2-Acetolactate + CO2 <=> 2 Pyruvate (R00226, EC 2.2.1.6). Catalysed by acetolactate synthase I/II/III large subunit: LC40_0670.
  (S)-2-Acetolactate => (R)-Acetoin. (S)-2-Acetolactate <=> (R)-Acetoin + CO2 (R02948, EC 4.1.1.5). Catalysed by acetolactate decarboxylase: LC40_0293.
  (R)-Acetoin <=> (R,R)-Butane-2,3-diol. (R,R)-Butane-2,3-diol + NAD+ <=> (R)-Acetoin + NADH + H+ (R02946, EC 1.1.1.4). Catalysed by (R,R)-butanediol dehydrogenase / meso-butanediol dehydrogenase / diacetyl reductase: LC40_0618; meso-butanediol dehydrogenase / (S,S)-butanediol dehydrogenase / diacetyl reductase: LC40_0950.
  Diacetyl => (R)-Acetoin. (R)-Acetoin + NAD+ <=> Diacetyl + NADH + H+ (R02855, EC 1.1.1.303). Catalysed by (R,R)-butanediol dehydrogenase / meso-butanediol dehydrogenase / diacetyl reductase: LC40_0618; meso-butanediol dehydrogenase / (S,S)-butanediol dehydrogenase / diacetyl reductase: LC40_0950.
  Diacetyl => (S)-Acetoin. Diacetyl + NADH + H+ <=> (S)-Acetoin + NAD+ (R09078, EC 1.1.1.304). Catalysed by meso-butanediol dehydrogenase / (S,S)-butanediol dehydrogenase / diacetyl reductase: LC40_0950.
  (S)-Acetoin <=> (S,S)-Butane-2,3-diol. (S,S)-Butane-2,3-diol + NAD+ <=> (S)-Acetoin + NADH + H+ (R03707, EC 1.1.1.76). Catalysed by meso-butanediol dehydrogenase / (S,S)-butanediol dehydrogenase / diacetyl reductase: LC40_0950.
  Butanal => Butanoyl-CoA. Butanal + CoA + NAD+ <=> Butanoyl-CoA + NADH + H+ (R01172, EC 1.2.1.10). Catalysed by acetaldehyde dehydrogenase / alcohol dehydrogenase: LC40_0201.
  (S)-3-Hydroxybutanoyl-CoA <=> Acetoacetyl-CoA. (S)-3-Hydroxybutanoyl-CoA + NADP+ <=> Acetoacetyl-CoA + NADPH + H+ (R01976, EC 1.1.1.157). Catalysed by 3-hydroxybutyryl-CoA dehydrogenase: LC40_0650.
  meso-2,3-Butanediol <=> (S)-Acetoin. meso-2,3-Butanediol + NAD+ <=> (S)-Acetoin + NADH + H+ (R10504, EC 1.1.1.-). Catalysed by (R,R)-butanediol dehydrogenase / meso-butanediol dehydrogenase / diacetyl reductase: LC40_0618.
  meso-2,3-Butanediol <=> (R)-Acetoin. meso-2,3-Butanediol + NAD+ <=> (R)-Acetoin + NADH + H+ (R10505, EC 1.1.1.-). Catalysed by meso-butanediol dehydrogenase / (S,S)-butanediol dehydrogenase / diacetyl reductase: LC40_0950.

The pathway described above: Butanoate metabolism - Limosilactobacillus fermentum CECT 5716
KEGG pathway lfr00650
Class: Metabolism > Carbohydrate metabolism
